Path2Models BMID000000141324: Propanoate metabolism
Organism: Salmonella paratyphi A (strain AKU_12601)
21 reactions and 41 genes.
The model assigns no subsystems; reactions are grouped by the KEGG pathway of their KEGG reaction, so a group may be only a fragment of its pathway. Arrows are two-way because the pipeline did not curate directions.

- CoA + acetoacetyl-CoA(4-) ⇌ 2 acetyl-CoA(4-) in the intracellular. Acetyl-CoA:acetyl-CoA C-acetyltransferase (EC 2.3.1.16, 2.3.1.9), encoded by SSPA2689.
- H(+) + malonyl-CoA(5-) + ADP + phosphate ⇌ acetyl-CoA(4-) + ATP + bicarbonate in the intracellular. Acetyl-CoA:carbon-dioxide ligase (ADP-forming) (EC 6.4.1.2), encoded by SSPA0231 or SSPA0462 or SSPA3032 or SSPA3033.
- H2O + acryloyl-CoA(4-) ⇌ 3-hydroxypropanoyl-CoA(4-) in the intracellular. 3-Hydroxypropionyl-CoA hydro-lyase (EC 4.2.1.116, 4.2.1.17), encoded by SSPA0440 or SSPA3560 or MetaCyc_GH9O_3218_MONOMER.
- 3-oxopropanoate + L-glutamate ⇌ beta-alanine zwitterion + 2-oxoglutarate in the intracellular. beta-alanine:2-oxoglutarate aminotransferase (EC 2.6.1.19, 2.6.1.55), encoded by SSPA2470 or MetaCyc_GH9O_3460_MONOMER.
- 3-oxopropanoate + L-alanine zwitterion ⇌ beta-alanine zwitterion + pyruvate in the intracellular. L-Alanine:3-oxopropanoate aminotransferase (EC 2.6.1.18), encoded by SSPA2470.
- pyruvate + succinate(2-) ⇌ (2S,3R)-3-hydroxybutane-1,2,3-tricarboxylate in the intracellular. (2S,3R)-3-hydroxybutane-1,2,3-tricarboxylate pyruvate-lyase (succinate-forming) (EC 4.1.3.30), encoded by SSPA2197 or MetaCyc_GH9O_3222_MONOMER.
- (2S,3R)-3-hydroxybutane-1,2,3-tricarboxylate ⇌ (Z)-but-2-ene-1,2,3-tricarboxylate + H2O in the intracellular. (2S,3R)-3-Hydroxybutane-1,2,3-tricarboxylate hydro-lyase (EC 4.2.1.99), encoded by SSPA0158 or MetaCyc_GH9O_196_MONOMER.
- (2R,3S)-2-methylcitrate ⇌ (Z)-but-2-ene-1,2,3-tricarboxylate + H2O in the intracellular. 2-Hydroxybutane-1,2,3-tricarboxylate hydro-lyase (EC 4.2.1.79), encoded by SSPA2195.
- methylglyoxal + phosphate ⇌ glycerone phosphate in the intracellular. glycerone-phosphate phosphate-lyase (methylglyoxal-forming) (EC 4.2.3.3), encoded by SSPA1647 or MetaCyc_GH9O_2478_MONOMER.
- H(+) + NADH(2-) + (S)-lactaldehyde ⇌ propane-1,2-diol + NAD(+) in the intracellular. Propane-1,2-diol:NAD+ oxidoreductase (EC 1.1.1.77), encoded by SSPA2643.
- H2O + propanal ⇌ propane-1,2-diol in the intracellular. propane-1,2-diol hydro-lyase (EC 4.2.1.28), encoded by SSPA0776 or SSPA0777 or SSPA0778.
- H(+) + NADH(2-) + propanal ⇌ propan-1-ol + NAD(+) in the intracellular. Propane-1,3-diol:NAD+ 1-oxidoreductase (EC 1.1.1.1, 1.1.1.202), encoded by SSPA0766 or MetaCyc_GH9O_1491_MONOMER or MetaCyc_GH9O_1728_MONOMER or MetaCyc_GH9O_2684_MONOMER.
- H(+) + NADH(2-) + propionyl-CoA(4-) ⇌ CoA + NAD(+) + propanal in the intracellular. propanal:NAD+ oxidoreductase (CoA-acylating) (EC 1.2.1.10, 1.2.1.27), encoded by SSPA0767.
- ATP + propionate ⇌ propanoyl phosphate + ADP in the intracellular. ATP:propanoate phosphotransferase (EC 2.7.2.1, 2.7.2.15), encoded by SSPA2905 or SSPA0491 or SSPA0761 or MetaCyc_GH9O_1045_MONOMER or MetaCyc_GH9O_4035_MONOMER.
- CoA + propanoyl phosphate ⇌ propionyl-CoA(4-) + phosphate in the intracellular. propanoyl-CoA:phosphate propanoyltransferase (EC 2.3.1.8, 2.3.1.n10), encoded by SSPA0490 or SSPA0771.
- formate + propionyl-CoA(4-) ⇌ CoA + 2-oxobutanoate in the intracellular. propanoyl-CoA:formate C-propanoyltransferase (EC 2.3.1.54), encoded by SSPA1697 or SSPA1782 or SSPA2904.
- H(+) + AMP + propionyl-CoA(4-) ⇌ CoA + propanoyl-AMP(1-) in the intracellular. Propionyladenylate:CoA propionyltransferase (EC 6.2.1.1, 6.2.1.17), encoded by SSPA2194 or SSPA3799.
- H(+) + ATP + propionate ⇌ diphosphate(3-) + propanoyl-AMP(1-) in the intracellular. ATP:propanoate adenylyltransferase (EC 2.8.3.1, 6.2.1.1, 6.2.1.17), encoded by SSPA2194 or SSPA3799.
- H2O + oxaloacetate + propionyl-CoA(4-) ⇌ H(+) + (2R,3S)-2-methylcitrate + CoA in the intracellular. propanoyl-CoA:oxaloacetate C-propanoyltransferase (thioester-hydrolysing, 1-carboxyethyl-forming) (EC 2.3.3.5, 4.1.3.31), encoded by SSPA2196.
- ADP + phosphate + succinyl-CoA(5-) ⇌ CoA + succinate(2-) + ATP in the intracellular. Succinate:CoA ligase (ADP-forming) (EC 6.2.1.4, 6.2.1.5), encoded by SSPA1866 or SSPA1867.
- H(+) + CoA + succinate(2-) + GTP ⇌ GDP(2-) + phosphate + succinyl-CoA(5-) in the intracellular. Succinate:CoA ligase (GDP-forming) (EC 6.2.1.4), encoded by SSPA1866 or SSPA1867.

Genes: SSPA1866, SSPA1867, SSPA2689, SSPA0440, SSPA3560, MetaCyc_GH9O_3218_MONOMER, SSPA2470, MetaCyc_GH9O_3460_MONOMER, SSPA0776, SSPA0777, SSPA0778, SSPA0766, MetaCyc_GH9O_1491_MONOMER, MetaCyc_GH9O_1728_MONOMER, MetaCyc_GH9O_2684_MONOMER, SSPA0767, SSPA1647, MetaCyc_GH9O_2478_MONOMER, SSPA2643, SSPA0231, SSPA0462, SSPA3032, SSPA3033, SSPA0490, SSPA0771, SSPA1697, SSPA1782, SSPA2904, SSPA2905, SSPA0491, SSPA0761, MetaCyc_GH9O_1045_MONOMER, MetaCyc_GH9O_4035_MONOMER, SSPA2195, SSPA0158, MetaCyc_GH9O_196_MONOMER, SSPA2194, SSPA3799, SSPA2197, MetaCyc_GH9O_3222_MONOMER, SSPA2196